Cardiolipin Biosynthesis CL(22:5(7Z,10Z,13Z,16Z,19Z)/20:2(11Z,14Z)/16:0/14:0) (SMP0247563)

Organism: Homo sapiens
Category: Metabolite Pathway / Metabolic

Reactions among these elements:
1. Dihydroxyacetone phosphate + NADH => Glycerol 3-phosphate + NAD; enzyme: Glycerol-3-phosphate dehydrogenase [NAD(+)], cytoplasmic (GPD1)
2. Clupanodonoyl-CoA + Glycerol 3-phosphate => Coenzyme A + LysoPA(22:5(7Z,10Z,13Z,16Z,19Z)/0:0); enzyme: Glycerol-3-phosphate acyltransferase (GPAM)

Proteins:
Glycerol-3-phosphate dehydrogenase [NAD(+)], cytoplasmic (GPD1, P21695); 1-Acyl-sn-glycerol-3-phosphate acyltransferase epsilon (AGPAT5, Q9NUQ2); Phosphatidate cytidylyltransferase 2 (CDS2, O95674); CDP-diacylglycerol--glycerol-3-phosphate 3-phosphatidyltransferase, mitochondrial (PGS1, Q32NB8); Phosphatidylglycerophosphatase and protein-tyrosine phosphatase 1 (PTPMT1, Q8WUK0); Cardiolipin synthase (CRLS1, Q9UJA2); Glycerol-3-phosphate acyltransferase

Genes in the diagram:
GPAM

Metabolites:
CDP-DG(16:0/14:0); Clupanodonoyl-CoA; Coenzyme A; Cytidine monophosphate; Cytidine triphosphate; Dihydroxyacetone phosphate; Eicosadienoyl-CoA; Glycerol 3-phosphate; Hydrogen Ion; LysoPA(22:5(7Z,10Z,13Z,16Z,19Z)/0:0); NAD; NADH; PA(22:5(7Z,10Z,13Z,16Z,19Z)/20:2(11Z,14Z)); PG(16:0/16:0); Phosphate; Pyrophosphate; Water

Description:
Cardiolipin (CL) is an important component of the inner mitochondrial membrane where it constitutes about 20% of the total lipid composition. It is essential for the optimal function of numerous enzymes that are involved in mitochondrial energy metabolism (Wikipedia). Cardiolipin biosynthesis occurs mainly in the mitochondria, but there also exists an alternative synthesis route for CDP-diacylglycerol that takes place in the endoplasmic reticulum. This second route may supplement this pathway. All membrane-localized enzymes are coloured dark green in the image. First, dihydroxyacetone phosphate (or glycerone phosphate) from glycolysis is used by the cytosolic enzyme glycerol-3-phosphate dehydrogenase [NAD(+)] to synthesize sn-glycerol 3-phosphate. Second, the mitochondrial outer membrane enzyme glycerol-3-phosphate acyltransferase esterifies an acyl-group to the sn-1 position of sn-glycerol 3-phosphate to form 1-acyl-sn-glycerol 3-phosphate (lysophosphatidic acid or LPA). Third, the enzyme 1-acyl-sn-glycerol-3-phosphate acyltransferase converts LPA into phosphatidic acid (PA or 1,2-diacyl-sn-glycerol 3-phosphate) by esterifying an acyl-group to the sn-2 position of the glycerol backbone. PA is then transferred to the inner mitochondrial membrane to continue cardiolipin synthesis. Fourth, magnesium-dependent phosphatidate cytidylyltransferase catalyzes the conversion of PA into CDP-diacylglycerol. Fifth, CDP-diacylglycerol--glycerol-3-phosphate 3-phosphatidyltransferase synthesizes phosphatidylglycerophosphate (PGP). Sixth, phosphatidylglycerophosphatase and protein-tyrosine phosphatase dephosphorylates PGP to form phosphatidylglycerol (PG). Last, cardiolipin synthase catalyzes the synthesis of cardiolipin by transferring a phosphatidyl group from a second CDP-diacylglycerol to PG. It requires a divalent metal cation cofactor.

References:
PMID 16678169, PMID 21173190, PMID 22409430, PMID 18238778, PMID 16460752, PMID 24549054, PMID 7772607, PMID 14702039, PMID 17974005